A KEGG organism pathway
Organism: Caulobacter sp. NIBR1757 (Prokaryotes > Bacteria > Alphaproteobacteria > Caulobacter)
The steps and any description are KEGG's general ones. This genome's genes are matched to them by orthology.
Only part of this genome's gene assignments is listed here.

Genes
- aroH (AMEJIAPC_02648): 3-deoxy-7-phosphoheptulonate synthase [K01626; EC 2.5.1.54]
- trpE (AMEJIAPC_02326): anthranilate synthase component I [K01657; EC 4.1.3.27]
- trpG (AMEJIAPC_01698): anthranilate synthase component II [K01658; EC 4.1.3.27]
- lcfB_1 (AMEJIAPC_00523): long-chain-fatty-acid---CoA ligase [K01897; EC 6.2.1.3]
- lcfB_3 (AMEJIAPC_01244): long-chain-fatty-acid---CoA ligase [K01897; EC 6.2.1.3]
- secA (AMEJIAPC_03479): preprotein translocase subunit SecA [K03070; EC 7.4.2.8]
- secB (AMEJIAPC_00071): preprotein translocase subunit SecB [K03071]
- secE (AMEJIAPC_01025): preprotein translocase subunit SecE [K03073]
- secY (AMEJIAPC_01734): preprotein translocase subunit SecY [K03076]
- ffh (AMEJIAPC_01389): signal recognition particle subunit SRP54 [K03106; EC 3.6.5.4]
- ftsY (AMEJIAPC_01419): fused signal recognition particle receptor [K03110]
- yidC (AMEJIAPC_00732): YidC/Oxa1 family membrane protein insertase [K03217]
- hfq (AMEJIAPC_02299): host factor-I protein [K03666]
- kdpE (AMEJIAPC_00663): two-component system, OmpR family, KDP operon response regulator KdpE [K07667]
- zur (AMEJIAPC_04017): Fur family transcriptional regulator, zinc uptake regulator [K09823]
- gsiA (AMEJIAPC_00314): oligopeptide transport system ATP-binding protein [K10823, K15583]
- ribD_1 (AMEJIAPC_01820): diaminohydroxyphosphoribosylaminopyrimidine deaminase / 5-amino-6-(5-phosphoribosylamino)uracil reductase [K11752; EC 3.5.4.26, 1.1.1.193]
- oppA (AMEJIAPC_03198): oligopeptide transport system substrate-binding protein [K15580]
- oppB (AMEJIAPC_03201): oligopeptide transport system permease protein [K15581]
- oppC (AMEJIAPC_03200): oligopeptide transport system permease protein [K15582]
- ttgC (AMEJIAPC_01449): outer membrane protein, multidrug efflux system [K18139]
- oprM (AMEJIAPC_03725): outer membrane protein, multidrug efflux system [K18139]

Name of this pathway: Quorum sensing - Caulobacter sp. NIBR1757
KEGG pathway caub02024
Class: Cellular Processes > Cellular community - prokaryotes
